Cardiolipin Biosynthesis CL(22:5(4Z,7Z,10Z,13Z,16Z)/16:1(9Z)/18:4(6Z,9Z,12Z,15Z)/16:1(9Z)) (SMP0689763)

Organism: Rattus norvegicus
Category: Metabolite Pathway / Metabolic

Summary:
Cardiolipin (CL) is an important component of the inner mitochondrial membrane where it constitutes about 20% of the total lipid composition. It is essential for the optimal function of numerous enzymes that are involved in mitochondrial energy metabolism (Wikipedia). Cardiolipin biosynthesis occurs mainly in the mitochondria, but there also exists an alternative synthesis route for CDP-diacylglycerol that takes place in the endoplasmic reticulum. This second route may supplement this pathway. All membrane-localized enzymes are coloured dark green in the image. First, dihydroxyacetone phosphate (or glycerone phosphate) from glycolysis is used by the cytosolic enzyme glycerol-3-phosphate dehydrogenase [NAD(+)] to synthesize sn-glycerol 3-phosphate. Second, the mitochondrial outer membrane enzyme glycerol-3-phosphate acyltransferase esterifies an acyl-group to the sn-1 position of sn-glycerol 3-phosphate to form 1-acyl-sn-glycerol 3-phosphate (lysophosphatidic acid or LPA). Third, the enzyme 1-acyl-sn-glycerol-3-phosphate acyltransferase converts LPA into phosphatidic acid (PA or 1,2-diacyl-sn-glycerol 3-phosphate) by esterifying an acyl-group to the sn-2 position of the glycerol backbone. PA is then transferred to the inner mitochondrial membrane to continue cardiolipin synthesis. Fourth, magnesium-dependent phosphatidate cytidylyltransferase catalyzes the conversion of PA into CDP-diacylglycerol. Fifth, CDP-diacylglycerol--glycerol-3-phosphate 3-phosphatidyltransferase synthesizes phosphatidylglycerophosphate (PGP). Sixth, phosphatidylglycerophosphatase and protein-tyrosine phosphatase dephosphorylates PGP to form phosphatidylglycerol (PG). Last, cardiolipin synthase catalyzes the synthesis of cardiolipin by transferring a phosphatidyl group from a second CDP-diacylglycerol to PG. It requires a divalent metal cation cofactor.

References:
PMID 15057822, PMID 22673903, PMID 15489334, PMID 15632090